Reactions with no subsystem in Escherichia coli EC1863
Subsystem of AGORA2 Escherichia coli EC1863, a genome-scale metabolic model of Escherichia coli EC1863, version 2.01. It holds 39 reactions and 21 genes.

1. ATP synthase (four protons for one ATP), periplasmatic (ATPS4pp)
   ADP [cytosol] + 4 proton [periplasm] + hydrogenphosphate [cytosol] -> ATP [cytosol] + Water [cytosol] + 3 proton [cytosol]

2. cytochrome oxidase bd (ubiquinol-8: 2 protons), periplasmatic (CYTBDpp)
   2 proton [cytosol] + 0.5 O2 [cytosol] + Ubiquinol-8 [cytosol] -> Water [cytosol] + 2 proton [periplasm] + Ubiquinone-8 [cytosol]

3. formate dehydrogenase (quinone-8: 2 protons), periplasmatic (FDH2pp)
   Formate [cytosol] + 3 proton [cytosol] + Ubiquinone-8 [cytosol] -> Carbon dioxide [cytosol] + 2 proton [periplasm] + Ubiquinol-8 [cytosol]

4. FMNH2-dependent monooxygenase (FDMO), EC 1.14.14.5
   Reduced FMN + Isethionic acid + O2 -> FMN + glycolaldehyde + Water + proton + Sulfite  (cytosol)
   Genes: WP_000055981.1 or ECEC1863_RS20815

5. FMNH2-dependent monooxygenase (methanesulfonate) (FDMO2), EC 1.14.14.34, 1.14.14.5, 1.14.14.
   Reduced FMN + methanesulfonate + O2 -> formaldehyde + FMN + Water + proton + Sulfite  (cytosol)
   Genes: ECEC1863_RS20815 or WP_000055981.1

6. FMNH2-dependent monooxygenase (ethanesulfonate) (FDMO3)
   ethanesulfonate + Reduced FMN + O2 -> Acetaldehyde + FMN + Water + proton + Sulfite  (cytosol)
   Genes: WP_000055981.1 or ECEC1863_RS20815

7. FMNH2-dependent monooxygenase (butanesulfonate) (FDMO4), EC 1.14.14.5
   butanesulfonate + Reduced FMN + O2 -> Butanal + FMN + Water + proton + Sulfite  (cytosol)
   Genes: WP_000055981.1 or ECEC1863_RS20815

8. FMN-dependent monooxygenase (hexanesulfonate) (FDMO5)
   Reduced FMN + hexanesulfonate + O2 -> FMN + Water + proton + hexanal + Sulfite  (cytosol)
   Genes: WP_000055981.1 or ECEC1863_RS20815

9. FMNH2-dependent monooxygenase (sulfoacetate) (FDMO6)
   Reduced FMN + O2 + sulfoacetate -> FMN + glyoxylate + Water + proton + Sulfite  (cytosol)
   Genes: ECEC1863_RS20815 or WP_000055981.1

10. Fe2 NAD oxidoreductase (FE2DH)
   2 Fe2+ + proton + Nicotinamide adenine dinucleotide <-> 2 Fe3+ + Nicotinamide adenine dinucleotide - reduced  (cytosol)
   Genes: ECEC1863_RS21445

11. bio1
   0.0030965 10-Formyltetrahydrofolate + 0.0030965 2-Demethylmenaquinone 8 + 0.0030965 5-Methyltetrahydrofolate + 0.0030965 acyl carrier protein + 0.025011 Peptidoglycan polymer (n subunits) + 0.0030965 Adenosylcobalamin + 0.42793 L-alanine + 0.0030965 S-Adenosyl-L-methionine + 0.2467 L-arginine + 0.20083 L-asparagine + 0.20083 L-aspartate + 40.1102 ATP + 0.0030965 calcium(2+) + 0.0030965 Chloride + 0.010648 cardiolipin (tetraoctadecanoyl, n-C18:0) + 0.010648 cardiolipin (14-methyl-hexadecanoyl, anteiso-C17) + 0.010648 cardiolipin (15-methyl-hexadecanoyl, iso-C17) + 0.0030965 Coenzyme A + 0.0030965 Co2+ + 0.025011 core oligosaccharide lipid A + 0.084104 CTP + 0.0030965 Cu2+ + 0.076147 L-cysteine + 0.015925 dATP + 0.016117 dCTP + 0.016117 dGTP + DNA replication + 0.02504 dTDP-L-rhamnose + 0.015925 dTTP + 0.0030965 Flavin adenine dinucleotide oxidized + 0.0030965 Fe2+ + 0.0030965 Fe3+ + 0.21909 L-glutamine + 0.21909 L-glutamate + 0.50987 Glycine + 0.0030965 Reduced glutathione + 0.13541 GTP + 35.5403 Water + 0.079264 L-histidine + 0.2418 L-isoleucine + 0.0030965 potassium + 0.02504 KDO(2)-lipid IV(A) with laurate + 0.37539 L-leucine + 0.28544 L-lysine + 0.1278 L-methionine + 0.0030965 magnesium + 0.0030965 Mn2+ + 0.0030965 Menaquinone 8 + 0.0030965 Nicotinamide adenine dinucleotide + 0.0030965 Nicotinamide adenine dinucleotide phosphate + 0.010648 phosphatidylethanolamine (dioctadecanoyl, n-C18:0) + 0.010648 Phosphatidylethanolamine (14-methyl-hexadecanoyl, anteiso-C17) + 0.010648 Phosphatidylethanolamine (15-methyl-hexadecanoyl, iso-C17) + 0.010648 Phosphatidylglycerol (dioctadecanoyl, n-C18:0) + 0.010648 Phosphatidylglycerol (14-methyl-hexadecanoyl, anteiso-C17) + 0.010648 Phosphatidylglycerol (15-methyl-hexadecanoyl, iso-C17) + 0.15452 L-phenylalanine + 0.0030965 Protoheme + 0.18435 L-proline + Protein biosynthesis + 0.0030965 Putrescine + 0.0030965 Pyridoxal 5-phosphate + 0.0030965 Ubiquinone-8 + 0.0030965 Riboflavin + RNA transcription + 0.17946 L-serine + 0.0030965 Siroheme + 0.0030965 sulfate + 0.0030965 Spermidine + 0.0030965 5,6,7,8-Tetrahydrofolate + 0.0030965 Thiamine diphosphate + 0.21107 L-threonine + 0.047202 L-tryptophan + 0.12068 L-tyrosine + 0.025011 Undecaprenyl diphosphate + 0.090832 UTP + 0.35223 L-valine + 0.0030965 Zinc -> 0.025011 Peptidoglycan polymer (n-1 subunits) + 40 ADP + 0.0030965 apoprotein + Produced biomass + 0.0030965 Cobinamide + 0.0030965 5,6-Dimethylbenzimidazole + 40 proton + 39.9969 hydrogenphosphate + 0.4846 Diphosphate  (cytosol)

12. flavin reductase (NAD) (FLVRx), EC 1.5.1.36, 1.5.1.41
   proton + Nicotinamide adenine dinucleotide - reduced + Riboflavin -> Nicotinamide adenine dinucleotide + Reduced riboflavin  (cytosol)
   Genes: ECEC1863_RS22925

13. frdo (FRDO), EC 1.18.1.2
   Reduced ferredoxin + Nicotinamide adenine dinucleotide phosphate -> Oxidized ferredoxin + proton + Nicotinamide adenine dinucleotide phosphate - reduced  (cytosol)
   Genes: WP_001287049.1 or ECEC1863_RS03640 or WP_000796310.1

14. hydrogen:ferredoxin oxidoreductase (HYD4), EC 1.12.7.2
   Reduced ferredoxin -> Oxidized ferredoxin + Hydrogen  (cytosol)

15. hydrogenase (ubiquinone-8: 2 protons), periplasmatic (HYD1pp)
   Hydrogen [cytosol] + 2 proton [cytosol] + Ubiquinone-8 [cytosol] -> 2 proton [periplasm] + Ubiquinol-8 [cytosol]

16. Hydrogenase (menaquinone8: 2 protons), periplasmatic (HYD2pp)
   Hydrogen [cytosol] + 2 proton [cytosol] + Menaquinone 8 [cytosol] -> 2 proton [periplasm] + Menaquinol 8 [cytosol]

17. Cytochrome oxidase, proton pump (Menaquinol), periplasmatic (CYOmqpp)
   4 proton [cytosol] + Menaquinol 8 [cytosol] + 0.5 O2 [cytosol] -> Water [cytosol] + 4 proton [periplasm] + Menaquinone 8 [cytosol]

18. NADH dehydrogenase (menaquinone-8 & 0 protons) (NADH10), EC 1.6.5.3
   proton + Menaquinone 8 + Nicotinamide adenine dinucleotide - reduced -> Menaquinol 8 + Nicotinamide adenine dinucleotide  (cytosol)
   Genes: WP_001301763.1 or ECEC1863_RS19205

19. cytochrome oxidase bd (menaquinol-8: 2 protons), periplasmatic (CYTBD2pp)
   2 proton [cytosol] + Menaquinol 8 [cytosol] + 0.5 O2 [cytosol] -> Water [cytosol] + 2 proton [periplasm] + Menaquinone 8 [cytosol]

20. Dimethyl sulfoxide reductase (Menaquinol 8) (DMSOR1), EC 1.8.5.3
   Dimethyl sulfoxide + Menaquinol 8 -> Dimethyl sulfide + Water + Menaquinone 8  (cytosol)
   Genes: (ECEC1863_RS10695 or ECEC1863_RS21005) and (ECEC1863_RS10700 or ECEC1863_RS21000) and (ECEC1863_RS21010 or ECEC1863_RS10690)

21. Dimethyl sulfoxide reductase (Menaquinol), periplasmatic (DMSORmqpp)
   Dimethyl sulfoxide [periplasm] + Menaquinol 8 [cytosol] -> Dimethyl sulfide [periplasm] + Water [periplasm] + Menaquinone 8 [cytosol]

22. Ammonia-forming cytochrome c nitrite reductase, periplasmic (Menaquinol), periplasmatic (NO2rPmqpp)
   2 proton [periplasm] + 3 Menaquinol 8 [cytosol] + Nitrite [periplasm] -> 2 Water [periplasm] + 3 Menaquinone 8 [cytosol] + Ammonium [periplasm]

23. Nitrate reductase (Menaquinol-8), periplasmatic (NO3R2pp)
   2 proton [cytosol] + Menaquinol 8 [cytosol] + Nitrate [cytosol] -> Water [cytosol] + 2 proton [periplasm] + Menaquinone 8 [cytosol] + Nitrite [cytosol]

24. Cytochrome c nitrite reductase (NTRIR5), EC 1.7.2.2
   6 Ferricytochrome c + 2 Water + Ammonium <-> 6 Ferrocytochrome C + 8 proton + Nitrite  (cytosol)
   Genes: ECEC1863_RS02820

25. Respiratory nitrate reductase, periplasmic (Menaquinol), periplasmatic (NO3rPmqpp)
   Menaquinol 8 [cytosol] + Nitrate [periplasm] -> Water [periplasm] + Menaquinone 8 [cytosol] + Nitrite [periplasm]

26. Ammonia-forming cytochrome c nitrite reductase, periplasmic (Ubiquinol), periplasmatic (NO2rPuqpp)
   2 proton [periplasm] + Nitrite [periplasm] + 3 Ubiquinol-8 [cytosol] -> 2 Water [periplasm] + Ammonium [periplasm] + 3 Ubiquinone-8 [cytosol]

27. Trimethylamine N-oxide reductase (menaquinol 8) (TMAOR1), EC 1.6.6.9
   proton + Menaquinol 8 + Trimethylamine N-oxide -> Water + Menaquinone 8 + trimethylamine  (cytosol)
   Genes: (ECEC1863_RS21010 or ECEC1863_RS10690) and (ECEC1863_RS10695 or ECEC1863_RS21005) and (ECEC1863_RS10700 or ECEC1863_RS21000)

28. Trimethylamine N-oxide reductase menaquinol 8 (extracellular) irreversible, periplasmatic (TMAOR1epp)
   proton [periplasm] + Menaquinol 8 [cytosol] + Trimethylamine N-oxide [periplasm] -> Water [periplasm] + Menaquinone 8 [cytosol] + trimethylamine [periplasm]

29. Trimethylamine N-oxide reductase demethylmenaquinol 8 (extracellular), periplasmatic (TMAOR2epp)
   2-Demethylmenaquinol 8 [cytosol] + proton [periplasm] + Trimethylamine N-oxide [periplasm] <-> 2-Demethylmenaquinone 8 [cytosol] + Water [periplasm] + trimethylamine [periplasm]

30. Hydrogenase (Demethylmenaquinone-8: 2 protons) (HYD3), EC 1.12.99.6
   2-Demethylmenaquinone 8 + Hydrogen -> 2-Demethylmenaquinol 8  (cytosol)
   Genes: (ECEC1863_RS08415 or ECEC1863_RS20305) and (ECEC1863_RS20300 or ECEC1863_RS08430)

31. Dimethyl sulfoxide reductase (Demethylmenaquinol 8) (DMSOR2), EC 1.8.5.3
   2-Demethylmenaquinol 8 + Dimethyl sulfoxide -> 2-Demethylmenaquinone 8 + Dimethyl sulfide + Water  (cytosol)
   Genes: (ECEC1863_RS21000 or ECEC1863_RS10700) and (ECEC1863_RS10695 or ECEC1863_RS21005) and (ECEC1863_RS10690 or ECEC1863_RS21010)

32. NADH dehydrogenase (demethylmenaquinone-8 & 0 protons) (NADH9), EC 1.6.5.3
   2-Demethylmenaquinone 8 + proton + Nicotinamide adenine dinucleotide - reduced -> 2-Demethylmenaquinol 8 + Nicotinamide adenine dinucleotide  (cytosol)
   Genes: ECEC1863_RS19205 or WP_001301763.1

33. Dimethyl sulfoxide reductase (2-demethylmenaquinone), periplasmatic (DMSORdmqpp)
   2-Demethylmenaquinol 8 [cytosol] + Dimethyl sulfoxide [periplasm] -> 2-Demethylmenaquinone 8 [cytosol] + Dimethyl sulfide [periplasm] + Water [periplasm]

34. Trimethylamine N-oxide reductase (demethylmenaquinol 8) (TMAOR2), EC 1.6.6.9
   2-Demethylmenaquinol 8 + proton + Trimethylamine N-oxide -> 2-Demethylmenaquinone 8 + Water + trimethylamine  (cytosol)
   Genes: (ECEC1863_RS21010 or ECEC1863_RS10690) and (ECEC1863_RS10695 or ECEC1863_RS21005) and (ECEC1863_RS10700 or ECEC1863_RS21000)

35. NADH dehydrogenase (ubiquinone-8 ) (NADH5), EC 1.6.5.3
   proton + Nicotinamide adenine dinucleotide - reduced + Ubiquinone-8 -> Nicotinamide adenine dinucleotide + Ubiquinol-8  (cytosol)
   Genes: WP_001301763.1 or ECEC1863_RS19205

36. NADH dehydrogenase (ubiquinone-8 & 3.5 protons), periplasmatic (NADH6pp)
   4.5 proton [cytosol] + Nicotinamide adenine dinucleotide - reduced [cytosol] + Ubiquinone-8 [cytosol] -> 3.5 proton [periplasm] + Nicotinamide adenine dinucleotide [cytosol] + Ubiquinol-8 [cytosol]

37. Nitrate reductase (Ubiquinol-8), periplasmatic (NO3R1pp)
   2 proton [cytosol] + Nitrate [cytosol] + Ubiquinol-8 [cytosol] -> Water [cytosol] + 2 proton [periplasm] + Nitrite [cytosol] + Ubiquinone-8 [cytosol]

38. Respiratory nitrate reductase, periplasmic (Ubiquinol), periplasmatic (NO3rPuqpp)
   Nitrate [periplasm] + Ubiquinol-8 [cytosol] -> Water [periplasm] + Nitrite [periplasm] + Ubiquinone-8 [cytosol]

39. sn-glycerol 3-phosphate:quinone oxidoreductase (SNG3PQOR)
   Glycerol 3-phosphate + Chinone <-> Dihydroxyacetone phosphate + Hydroquinone  (cytosol)
   Genes: WP_000448121.1